export in Arabidopsis thaliana
Subsystem of Arnold2014_fum2_Cold_Loopless_tpt1 (HAHerrmann/FluxSamplingCol0Fum2), a genome-scale metabolic model of Arabidopsis thaliana. It holds 89 reactions.

- Malonyl-acyl-carrier-protein => H+, proton + Acyl-carrier protein in the chloroplast. Export fatty acid precursor, no gene assigned. Closed in the default model.
Boundary reactions, cytosol, leaves the system: O2, oxygen; Aspartate; Methionine.
Boundary reactions, cytosol, closed by default: Alanine; Arginine; Asparagine; Cysteine; Glutamine; Glutamate; Glycine; Histidine; Isoleucine; Leucine; Lysine; Phenylalanine; Proline; Serine; Threonine; Tryptophan; Tyrosine; Valine; Glucose; Fructose; Sucrose; Cellulose, 3 repeat units; Maltose; Trehalose.
Boundary reactions, chloroplast, closed by default: Alanine; Arginine; Asparagine; Aspartate; Cysteine; Glutamine; Glutamate; Glycine; Histidine; Isoleucine; Leucine; Lysine; Methionine; Phenylalanine; Proline; Serine; Threonine; Tryptophan; Tyrosine; Valine; Starch, X+3 glucose units.
Boundary reactions, mitochondrion, closed by default: Alanine; Arginine; Asparagine; Aspartate; Cysteine; Glutamine; Glutamate; Glycine; Histidine; Isoleucine; Leucine; Lysine; Methionine; Phenylalanine; Proline; Serine; Threonine; Tryptophan; Tyrosine; Valine.
Boundary reactions, peroxisome, closed by default: Alanine; Arginine; Asparagine; Aspartate; Cysteine; Glutamine; Glutamate; Glycine; Histidine; Isoleucine; Leucine; Lysine; Methionine; Phenylalanine; Proline; Serine; Threonine; Tryptophan; Tyrosine; Valine.